KBase model GCF_000025305.1: Alternate Carbon Metabolism
Organism: Acidaminococcus fermentans DSM 20731
4 reactions and 3 genes.
The model file names no subsystems; reactions are grouped by the subsystem or pathway that their identifiers have in BiGG, VMH, KEGG or MetaCyc, so a group may be only a fragment of its pathway.

1. Glycolate oxidase
   Glycolate + Ubiquinone-8 <-> Glyoxalate + Ubiquinol-8  (cytosol)
   Genes: ACFER_RS08820 and ACFER_RS00705

2. Glycolate oxidase
   Glycolate + 2-Demethylmenaquinone 8 <-> Glyoxalate + 2-Demethylmenaquinol 8  (cytosol)
   Genes: ACFER_RS08820 and ACFER_RS00705

3. Glycolate oxidase
   Glycolate + Menaquinone 8 -> Glyoxalate + Menaquinol 8  (cytosol)
   Genes: ACFER_RS08820 and ACFER_RS00705

4. Amylomaltase (maltohexaose), EC 2.4.1.25
   Maltose + Maltohexaose <-> D-Glucose + Maltoheptaose  (cytosol)
   Genes: malQ

Genes: ACFER_RS08820, ACFER_RS00705, malQ